HS (PaulineGHG/aucomana): UDP-N-acetyl-D-glucosamine biosynthesis I
Organism: an organism or community that the file does not name
5 reactions and 4 genes.

1. glucose-6-phosphate isomerase (PGLUCISOM-RXN)
   D-glucopyranose 6-phosphate ⇌ β-D-fructofuranose 6-phosphate  (cytosol)
   Genes: CP000802_1_4264

2. glutamine-fructose-6-phosphate transaminase (isomerizing) (L-GLN-FRUCT-6-P-AMINOTRANS-RXN)
   L-glutamine + β-D-fructofuranose 6-phosphate ⇌ D-glucosamine 6-phosphate + L-glutamate  (cytosol)
   Genes: CP000802_1_3944

3. phosphoglucosamine mutase (5.4.2.10-RXN)
   D-glucosamine 6-phosphate ⇌ α-D-glucosamine 1-phosphate  (cytosol)
   Genes: CP000802_1_3370

4. UDP-N-acetylglucosamine diphosphorylase/glucosamine-1-phosphate N-acetyltransferase (2.3.1.157-RXN)
   acetyl-CoA + α-D-glucosamine 1-phosphate → N-acetyl-α-D-glucosamine 1-phosphate + CoA + H+  (cytosol)
   Genes: CP000802_1_3945

5. UDP-N-acetylglucosamine diphosphorylase/glucosamine-1-phosphate N-acetyltransferase (NAG1P-URIDYLTRANS-RXN)
   UTP + H+ + N-acetyl-α-D-glucosamine 1-phosphate → UDP-N-acetyl-α-D-glucosamine + diphosphate  (cytosol)
   Genes: CP000802_1_3945